One subsystem of Longilinea_sp (FreilichLab/Supplementary_methanogenesis), a genome-scale metabolic model of an organism or community that the file does not name: 12 reactions and 2 genes.
The model file names no subsystems; reactions are grouped by the subsystem or pathway that their identifiers have in BiGG, VMH, KEGG or MetaCyc, so a group may be only a fragment of its pathway.

reaction | equation | compartment | EC | gene rule | PMID
L-Tyrosine:2-oxoglutarate aminotransferase | L-Tyrosine + 2-Oxoglutarate ⇌ p-hydroxyphenylpyruvate + L-Glutamate | cytosol_0 | 2.6.1.1, 2.6.1.5, 2.6.1.57 | fig_6666666_929602_peg_35 | -
Reaction Added from: gene association: original name:chorismate hydroxymutase added from:Thermomicrobium_SEED_model | Chorismate ⇌ Isochorismate | cytosol_0 | 5.4.4.2, 5.4.99.6 | - | -
rxn03397_c0 | S-Adenosyl-L-methionine + 2-Octaprenyl-6-methoxy-1,4-benzoquinone → H+ + 2-Octaprenyl-3-methyl-6-methoxy-1,4-benzoquinone + S-Adenosyl-homocysteine | cytosol_0 | 2.1.1.201 | - | -
2 Octaprenyl 3 methyl 6 methoxy 1 4 benzoquinone NADPH2 oxygen oxidoreductase | O2 + NADPH + 2-Octaprenyl-3-methyl-6-methoxy-1,4-benzoquinone → NADP + 2-Octaprenyl-3-methyl-5-hydroxy-6-methoxy-1,4-benzoquinone + H2O | cytosol_0 | 1.14.13.- | - | -
3-demethylubiquinone-9 3-o-methyltransferase | S-Adenosyl-L-methionine + 2-Octaprenyl-3-methyl-5-hydroxy-6-methoxy-1,4-benzoquinone → Ubiquinone-8 + S-Adenosyl-homocysteine | cytosol_0 | 2.1.1.64 | - | -
1R 6R 6 hydroxy 2 succinylcyclohexa 2 4 diene 1 carboxylate hydrolyase 2 succinylbenzoate forming | SHCHC → Succinylbenzoate + H2O | cytosol_0 | 4.2.1.113 | - | -
O-Succinylbenzoate:CoA ligase (AMP-forming) | H+ + Succinylbenzoate + CoA + ATP → Succinylbenzoyl-CoA + PPi + AMP | cytosol_0 | 6.2.1.26 | - | -
all trans octaprenyl diphosphate 4 hydroxybenzoate 3 octaprenyltransferase | Farnesylfarnesylgeraniol + 4-Hydroxybenzoate → 3-Octaprenyl-4-hydroxybenzoate + PPi | cytosol_0 | 2.5.1.-, 2.5.1.39 | - | -
3 octaprenyl 4 hydroxybenzoate carboxy lyase | H+ + 3-Octaprenyl-4-hydroxybenzoate → 2-Octaprenylphenol + CO2 | cytosol_0 | 4.1.1.- | - | -
rxn03394 | H+ + O2 + 2-Octaprenylphenol + NADPH → NADP + 2-Octaprenyl-6-hydroxyphenol + H2O | cytosol_0 | 1.14.13.- | fig_6666666_929602_peg_381 | -
S adenosyl L methionine 3 all trans octaprenylbenzene 1 2 diol 2 O methyltransferase | S-Adenosyl-L-methionine + 2-Octaprenyl-6-hydroxyphenol → H+ + S-Adenosyl-homocysteine + 2-Octaprenyl-6-methoxyphenol | cytosol_0 | 2.1.1.222 | - | -
4 Hydroxyphenylpyruvate oxygen oxidoreductase hydroxylating decarboxylating | Homogentisate + CO2 → p-hydroxyphenylpyruvate + O2 | cytosol_0 | 1.13.11.27 | - | -

Subsystem: Ubiquinone and other terpenoid-quinone biosynthesis